One subsystem of iRR1083 (areias03/tmCOM), a genome-scale metabolic model of Salmonella enterica subsp. enterica serovar Typhimurium str. LT2: 9 reactions and 13 genes.
The model file names no subsystems; reactions are grouped by the subsystem or pathway that their identifiers have in BiGG, VMH, KEGG or MetaCyc, so a group may be only a fragment of its pathway.

1. L-alanine transaminase, EC 2.6.1.2
   L Alanine + 2 Oxoglutarate <=> L Glutamate + Pyruvate  (cytosol)

2. Alanine racemase, EC 5.1.1.1
   L Alanine <=> D Alanine  (cytosol)
   Genes: dadX [STM1802] or alr [STM4247]

3. D-Amino acid dehydrogenase, EC 1.4.99.1
   H2O + FAD + D Alanine => FADH2 + Pyruvate + Ammonium  (cytosol)
   Genes: dadA [STM1803]

4. ALAALA
   ATP + 2 D Alanine <=> H + D Alanyl D alanine + Phosphate + ADP  (cytosol)
   Genes: ddlB [STM0130] or ddlA [STM0380]

5. L-asparaginase, EC 3.5.1.1, 3.5.1.38, 3.5.5.4
   L Asparagine + H2O => Ammonium + L Aspartate  (cytosol)
   Genes: ybiK [STM0847] or ansA [STM1294] or STM3598

6. L-aspartase, EC 4.3.1.1
   L Aspartate => Fumarate + Ammonium  (cytosol)
   Genes: aspA [STM4326]

7. Aspartate racemase, EC 5.1.1.13
   L Aspartate <=> D Aspartate  (cytosol)
   Genes: ygeA [STM3015] or STM4510

8. Asparagine synthetase, EC 6.3.1.1, 6.3.5.4
   Ammonium + ATP + L Aspartate => AMP + Diphosphate + L Asparagine + H  (cytosol)
   Genes: asnA [STM3877]

9. Asparagine synthase (glutamine-hydrolysing), EC 6.3.5.4
   L Glutamine + ATP + L Aspartate + H2O => L Glutamate + AMP + Diphosphate + L Asparagine + H  (cytosol)
   Genes: asnB [STM0680]

Subsystem: Alanine and Aspartate Metabolism